One subsystem of Path2Models BMID000000140361, a genome-scale metabolic model of Leptospira interrogans serogroup Icterohaemorrhagiae serovar copenhageni (strain Fiocruz L1-130): 8 reactions and 3 genes.
The model assigns no subsystems; reactions are grouped by the KEGG pathway of their KEGG reaction, so a group may be only a fragment of its pathway. Arrows are two-way because the pipeline did not curate directions.

1. 4,5:9,10-diseco-3-hydroxy-5,9,17-trioxoandrosta-1(10),2-diene-4-oate hydrolase ( (2Z,4Z)-2-hydroxyhexa-2,4-dienoate-forming), EC 3.7.1.17
   H2O + 3-Hydroxy-5,9,17-trioxo-4,5:9,10-disecoandrosta-1(10),2-dien-4-oate <-> H(+) + 2-Hydroxy-cis-hex-2,4-dienoate + 9,17-dioxo-1,2,3,4,10,19-hexanorandrostan-5-oate  (intracellular)

2. 3,4-Dihydroxy-9,10-secoandrosta-1,3,5(10)-triene-9,17-dione:oxygen 4,5-oxidoreductase (decyclizing), EC 1.13.11.25
   H(+) + 3-Hydroxy-5,9,17-trioxo-4,5:9,10-disecoandrosta-1(10),2-dien-4-oate <-> 3,4-dihydroxy-9,10-secoandrosta-1,3,5(10)-triene-9,17-dione + dioxygen  (intracellular)

3. 3-hydroxy-9,10-secoandrosta-1,3,5(10)-triene-9,17-dione,FMNH2:oxygen oxidoreductase, EC 1.14.14.12
   H(+) + H2O + 3,4-dihydroxy-9,10-secoandrosta-1,3,5(10)-triene-9,17-dione + flavin mononucleotide <-> FMNH2 + dioxygen + 3-hydroxy-9,10-secoandrosta-1,3,5(10)-triene-9,17-dione  (intracellular)

4. R09885
   3-hydroxy-9,10-secoandrosta-1,3,5(10)-triene-9,17-dione <-> 9alpha-hydroxyandrosta-1,4-diene-3,17-dione  (intracellular)

5. androsta-1,4-diene-3,17-dione,NADH:oxygen oxidoreductase (9alpha-hydroxylating), EC 1.14.13.142
   H2O + 9alpha-hydroxyandrosta-1,4-diene-3,17-dione + NAD(+) <-> H(+) + NADH(2-) + androsta-1,4-diene-3,17-dione + dioxygen  (intracellular)

6. androstenedione:acceptor Delta1-oxidoreductase, EC 1.3.99.4
   androstenedione + an oxidized electron acceptor <-> AH2 + androsta-1,4-diene-3,17-dione  (intracellular)

7. cholest-4-en-3-one,NADH:oxygen oxidoreductase (26-hydroxylating), EC 1.14.13.141
   H2O + 3-oxocholest-4-en-26-ol + NAD(+) <-> H(+) + NADH(2-) + dioxygen + cholest-4-en-3-one  (intracellular)

8. Cholesterol:oxygen oxidoreductase, EC 1.1.3.6
   cholesterol + dioxygen <-> hydrogen peroxide + cholest-4-en-3-one  (intracellular)
   Genes: MetaCyc_GHQI_3185_MONOMER or MetaCyc_GHQI_3186_MONOMER or MetaCyc_GHQI_3193_MONOMER

Subsystem: Steroid degradation